Pyrimidine metabolism in Fusarium graminearum
Subsystem of Fusarium_graminearum_carvefungi_after_stoichiometry_correction (JorgeAEP/JorgeEspejel_MasterThesis), a genome-scale metabolic model of Fusarium graminearum. It holds 55 reactions and 22 genes.
The model file names no subsystems; reactions are grouped by the subsystem or pathway that their identifiers have in BiGG, VMH, KEGG or MetaCyc, so a group may be only a fragment of its pathway.

1. UMP:diphosphate phospho-D-ribosyltransferase (2.4.2.9)
   5-O-phosphonato-alpha-D-ribofuranosyl diphosphate(5-) + uracil -> diphosphate(3-) + UMP(2-)  (cytosol)
   Genes: FGSG_04155 or XP_011327248.1

2. Orotidine-5'-phosphate:diphosphate phospho-D-ribosyl-transferase (2.4.2.10)
   orotate + 5-O-phosphonato-alpha-D-ribofuranosyl diphosphate(5-) <-> orotidine 5'-phosphate(3-) + diphosphate(3-)  (cytosol)
   Genes: XP_011323659.1

3. orotidine-5'-phosphate carboxy-lyase (UMP-forming) (4.1.1.23)
   H+ + orotidine 5'-phosphate(3-) -> carbon dioxide + UMP(2-)  (cytosol)
   Genes: XP_011323659.1

4. dUTP:uridine 5'-phosphotransferase (2.7.1.48)
   dUTP(4-) + uridine <-> dUDP(3-) + H+ + UMP(2-)  (cytosol)
   Genes: FGSG_02476

5. ATP:dUMP phosphotransferase (2.7.4.4|2.7.4.9)
   ATP(4-) + dUMP(2-) <-> ADP(3-) + dUDP(3-)  (cytosol)
   Genes: FGSG_08970

6. ATP:UDP phosphotransferase (2.7.4.6)
   ATP(4-) + UDP(3-) <-> ADP(3-) + UTP(4-)  (cytosol)
   Genes: XP_011324585.1

7. ATP:CDP phosphotransferase (2.7.4.6)
   ATP(4-) + CDP(3-) <-> ADP(3-) + CTP(4-)  (cytosol)
   Genes: XP_011324585.1

8. ATP:dTDP phosphotransferase (2.7.4.6)
   ATP(4-) + dTDP(3-) <-> ADP(3-) + dTTP(4-)  (cytosol)
   Genes: XP_011324585.1

9. ATP:dUDP phosphotransferase (2.7.4.6)
   ATP(4-) + dUDP(3-) <-> ADP(3-) + dUTP(4-)  (cytosol)
   Genes: XP_011324585.1

10. ATP:dCDP phosphotransferase (2.7.4.6)
   ATP(4-) + dCDP(3-) <-> ADP(3-) + dCTP(4-)  (cytosol)
   Genes: XP_011324585.1

11. ATP:dTMP phosphotransferase (2.7.4.9|2.7.4.12)
   ATP(4-) + dTMP(2-) <-> ADP(3-) + dTDP(3-)  (cytosol)
   Genes: FGSG_08970

12. dTDP phosphohydrolase (3.6.1.5)
   dTDP(3-) + water -> dTMP(2-) + H+ + hydrogenphosphate  (cytosol)
   Genes: FGSG_04270

13. dCTP:uridine 5'-phosphotransferase (2.7.1.48)
   dCTP(4-) + uridine -> dCDP(3-) + H+ + UMP(2-)  (cytosol)
   Genes: FGSG_02476

14. dCDP nucleotidohydrolase (3.6.1.12)
   dCDP(3-) + water -> dCMP(2-) + H+ + hydrogenphosphate  (cytosol)
   Genes: FGSG_09100

15. ATP:dCMP phosphotransferase (2.7.4.14|2.7.4.25)
   ATP(4-) + dCMP(2-) -> ADP(3-) + dCDP(3-)  (cytosol)
   Genes: XP_011326830.1

16. dCMP aminohydrolase (3.5.4.12)
   dCMP(2-) + water + H+ -> dUMP(2-) + ammonium  (cytosol)
   Genes: FGSG_10227

17. 5.10-Methylenetetrahydrofolate:dUMP C-methyltransferase (2.1.1.45)
   dUMP(2-) + (6R)-5,10-methylenetetrahydrofolate(2-) -> dihydrofolate(2-) + dTMP(2-)  (cytosol)
   Genes: XP_011316820.1

18. UMP/CMP kinase (2.7.4.14|2.7.4.4)
   ATP(4-) + UMP(2-) -> ADP(3-) + UDP(3-)  (cytosol)
   Genes: XP_011326830.1

19. 2'-Deoxyuridine 5'-diphosphate:oxidized-thioredoxin 2'-oxidoreductase (1.17.4.1)
   reduced thioredoxin + UDP(3-) -> dUDP(3-) + water + oxidized thioredoxin  (cytosol)
   Genes: XP_011323678.1

20. NADPH:oxidized-thioredoxin oxidoreductase (1.8.1.9)
   NADPH(4-) + oxidized thioredoxin + H+ -> NADP(3-) + reduced thioredoxin  (cytosol)
   Genes: XP_011316598.1

21. 2'-Deoxycytidine diphosphate:oxidized-thioredoxin 2'-oxidoreductase (1.17.4.1)
   CDP(3-) + reduced thioredoxin -> dCDP(3-) + water + oxidized thioredoxin  (cytosol)
   Genes: XP_011323678.1

22. UDP phosphohydrolase (3.6.1.5|3.6.1.6)
   water + UDP(3-) -> H+ + hydrogenphosphate + UMP(2-)  (cytosol)
   Genes: FGSG_04270

23. dCTP:cytidine 5'-phosphotransferase (2.7.1.48)
   cytidine + dCTP(4-) -> CMP(2-) + dCDP(3-) + H+  (cytosol)
   Genes: FGSG_02476

24. ATP:CMP phosphotransferase (2.7.4.14|2.7.4.25)
   ATP(4-) + CMP(2-) -> ADP(3-) + CDP(3-)  (cytosol)
   Genes: XP_011326830.1

25. CDP phosphohydrolase (3.6.1.5)
   CDP(3-) + water -> CMP(2-) + H+ + hydrogenphosphate  (cytosol)
   Genes: FGSG_04270

26. cytidine-5'-monophosphate phosphohydrolase (3.1.3.5|3.1.3.91)
   CMP(2-) + water -> cytidine + hydrogenphosphate  (cytosol)
   Genes: FGSG_04235

27. ATP:cytidine 5'-phosphotransferase (2.7.1.48)
   ATP(4-) + cytidine -> ADP(3-) + CMP(2-) + H+  (cytosol)
   Genes: FGSG_02476

28. GTP:cytidine 5'-phosphotransferase (2.7.1.48)
   cytidine + GTP(4-) -> CMP(2-) + GDP(3-) + H+  (cytosol)
   Genes: FGSG_02476

29. dATP:cytidine 5'-phosphotransferase (2.7.1.48)
   cytidine + dATP(4-) -> CMP(2-) + dADP(3-) + H+  (cytosol)
   Genes: FGSG_02476

30. ITP:cytidine 5'-phosphotransferase (2.7.1.48)
   cytidine + ITP(4-) -> CMP(2-) + H+ + IDP(3-)  (cytosol)
   Genes: FGSG_02476

31. UTP:cytidine 5'-phosphotransferase (2.7.1.48)
   cytidine + UTP(4-) -> CMP(2-) + H+ + UDP(3-)  (cytosol)
   Genes: FGSG_02476

32. dUTP:cytidine 5'-phosphotransferase (2.7.1.48)
   cytidine + dUTP(4-) -> CMP(2-) + dUDP(3-) + H+  (cytosol)
   Genes: FGSG_02476

33. dGTP:cytidine 5'-phosphotransferase (2.7.1.48)
   cytidine + dGTP(4-) -> CMP(2-) + dGDP(3-) + H+  (cytosol)
   Genes: FGSG_02476

34. dTTP:cytidine 5'-phosphotransferase (2.7.1.48)
   cytidine + dTTP(4-) -> CMP(2-) + dTDP(3-) + H+  (cytosol)
   Genes: FGSG_02476

35. Cytidine aminohydrolase (3.5.4.5)
   cytidine + water + H+ -> ammonium + uridine  (cytosol)
   Genes: FGSG_00409

36. dGTP:uridine 5'-phosphotransferase (2.7.1.48)
   dGTP(4-) + uridine -> dGDP(3-) + H+ + UMP(2-)  (cytosol)
   Genes: FGSG_02476

37. UTP:uridine 5'-phosphotransferase (2.7.1.48)
   uridine + UTP(4-) -> H+ + UDP(3-) + UMP(2-)  (cytosol)
   Genes: FGSG_02476

38. dTTP:uridine 5'-phosphotransferase (2.7.1.48)
   dTTP(4-) + uridine -> dTDP(3-) + H+ + UMP(2-)  (cytosol)
   Genes: FGSG_02476

39. ITP:uridine 5'-phosphotransferase (2.7.1.48)
   ITP(4-) + uridine -> H+ + IDP(3-) + UMP(2-)  (cytosol)
   Genes: FGSG_02476

40. dATP:uridine 5'-phosphotransferase (2.7.1.48)
   dATP(4-) + uridine -> dADP(3-) + H+ + UMP(2-)  (cytosol)
   Genes: FGSG_02476

41. ATP:uridine 5'-phosphotransferase (2.7.1.48)
   ATP(4-) + uridine -> ADP(3-) + H+ + UMP(2-)  (cytosol)
   Genes: FGSG_02476

42. GTP:uridine 5'-phosphotransferase (2.7.1.48)
   GTP(4-) + uridine -> GDP(3-) + H+ + UMP(2-)  (cytosol)
   Genes: FGSG_02476

43. dCTP nucleotidohydrolase  (3.6.1.12)
   dCTP(4-) + water -> dCMP(2-) + H+ + diphosphate(3-)  (cytosol)
   Genes: FGSG_09100

44. dUTP nucleotidohydrolase (3.6.1.9|3.6.1.19|3.6.1.23)
   dUTP(4-) + water -> dUMP(2-) + H+ + diphosphate(3-)  (cytosol)
   Genes: XP_011316639.1

45. dTTP nucleotidohydrolase (3.6.1.5)
   dTTP(4-) + water -> dTDP(3-) + H+ + hydrogenphosphate  (cytosol)
   Genes: FGSG_04270

46. CDP phosphohydrolase (3.6.1.5)
   CTP(4-) + water -> CDP(3-) + H+ + hydrogenphosphate  (cytosol)
   Genes: FGSG_04270

47. UTP phosphohydrolase (3.6.1.5|3.6.1.39)
   water + UTP(4-) -> H+ + hydrogenphosphate + UDP(3-)  (cytosol)
   Genes: FGSG_04270

48. UTP:L-glutamine amido-ligase (ADP-forming) (6.3.4.2)
   ATP(4-) + L-glutamine zwitterion + water + UTP(4-) -> ADP(3-) + CTP(4-) + L-glutamate + 2 H+ + hydrogenphosphate  (cytosol)
   Genes: XP_011327729.1

49. deoxycytidine aminohydrolase (3.5.4.5)
   2'-deoxycytidine + water + H+ -> 2'-deoxyuridine + ammonium  (cytosol)
   Genes: FGSG_00409

50. uracil hydro-lyase (adding D-ribose 5-phosphate pseudouridine-5'-phosphate-forming) (4.2.1.70), EC 5.4.99.-, 5.4.99.25, 5.4.99.44, 5.4.99.45
   aldehydo-D-ribose 5-phosphate(2-) + uracil -> water + pseudouridine 5'-phosphate(2-)  (cytosol)
   Genes: FGSG_07326

51. HCO3-:L-glutamine amido-ligase (ADP-forming. carbamate-phosphorylating) (6.3.5.5)
   2 ATP(4-) + L-glutamine zwitterion + water + hydrogencarbonate -> 2 ADP(3-) + carbamoyl phosphate(2-) + L-glutamate + 2 H+ + hydrogenphosphate  (cytosol)
   Genes: FGSG_09638

52. carbamoyl-phosphate:L-aspartate carbamoyltransferase (2.1.3.2)
   L-aspartate + carbamoyl phosphate(2-) -> N-carbamoyl-L-aspartate(2-) + H+ + hydrogenphosphate  (cytosol)
   Genes: FGSG_09638

53. (S)-dihydroorotate amidohydrolase (3.5.2.3)
   N-carbamoyl-L-aspartate(2-) + H+ <-> (S)-dihydroorotate + water  (cytosol)
   Genes: FGSG_05862

54. (S)-dihydroorotate:quinone oxidoreductase (1.3.5.2)
   (S)-dihydroorotate [cytosol] + ubiquinone-6 [mitochondrion] -> orotate [cytosol] + ubiquinol-6 [mitochondrion]
   Genes: FGSG_09678

55. (S)-dihydroorotate:quinone oxidoreductase (1.3.98.1)
   (S)-dihydroorotate + fumarate(2-) -> orotate + succinate(2-)  (cytosol)
   Genes: FGSG_03777